Pathway: Sulfur cycle - Polynucleobacter paludilacus
KEGG pathway ppal01320
Organism: Polynucleobacter paludilacus (Prokaryotes > Bacteria > Betaproteobacteria > Polynucleobacter)
Genes are placed on KEGG's reference pathway by orthology. The organism may not use every step.
Class: Pathway map

Sulfur is one of the six most common chemical elements CHNOPS that constitute living organisms. This map shows a biogeochemical cycle of sulfur compounds and how different microorganisms are responsible for chemical transformations under different environments including atmospheric, hydrospheric and lithospheric environments. Details of chemical reactions and responsible enzymes are shown in map00920 for Sulfur metabolism. Here chemical transformations are represented by KEGG modules, including sulfur reduction from elemental sulfur to hydrogen sulfide by sulfur-reducing bacteria and archaea, sulfide oxidation from hydrogen sulfide to elemental sulfur by sulfur-oxidizing phototrophs, sulfur oxidataion from thiosulfate to sulfate by sulfur-oxidizing chemotrophs, dissimilatory sulfate reduction by sulfate-reducing bacteria and archaea, and assimilatory sulfate reduction by both prokaryotes and eukaryotes excluding animals.

Reactions:
Sulfate => Adenylyl sulfate. ATP + Sulfate <=> Diphosphate + Adenylyl sulfate (R00529, EC 2.7.7.4). Catalysed by sulfate adenylyltransferase subunit 1: AOC06_02845; sulfate adenylyltransferase subunit 2: cysD (AOC06_02850).
3'-Phosphoadenylyl sulfate => Sulfite. Thioredoxin + 3'-Phosphoadenylyl sulfate <=> Thioredoxin disulfide + Sulfite + Adenosine 3',5'-bisphosphate (R02021, EC 1.8.4.8). Catalysed by phosphoadenosine phosphosulfate reductase: AOC06_02855.
Sulfite => Hydrogen sulfide. Hydrogen sulfide + 3 NADP+ + 3 H2O <=> Sulfite + 3 NADPH + 3 H+ (R00858, EC 1.8.1.2). Catalysed by sulfite reductase (NADPH) hemoprotein beta-component: AOC06_01850.
Thiosulfate => Sulfate. Thiosulfate + 5 H2O + 8 Ferricytochrome c <=> 2 Sulfate + 8 Ferrocytochrome c + 10 H+ (R10151). Catalysed by L-cysteine S-thiosulfotransferase: soxA (AOC06_05875), soxA (AOC06_06910); L-cysteine S-thiosulfotransferase: soxX (AOC06_05890), soxX (AOC06_06905); S-sulfosulfanyl-L-cysteine sulfohydrolase: soxB (AOC06_06900); sulfane dehydrogenase subunit SoxC: soxC (AOC06_06930); sulfur-oxidizing protein SoxY: AOC06_05885, soxY (AOC06_06920); sulfur-oxidizing protein SoxZ: soxZ (AOC06_05880), soxZ (AOC06_06915); S-disulfanyl-L-cysteine oxidoreductase SoxD: AOC06_06925.
Hydrogen sulfide => Sulfur. Hydrogen sulfide + 2 Ferricytochrome c <=> Sulfur + 2 Ferrocytochrome c + 2 H+ (R09499, EC 1.8.2.3). Catalysed by sulfide dehydrogenase [flavocytochrome c] flavoprotein chain: AOC06_06110.

Modules complete in this genome:
Sulfur oxidation, SOX system, thiosulfate => sulfate (M00595)
